One subsystem of KBase model GCF_000006905.1, a genome-scale metabolic model of Caulobacter vibrioides CB15: 9 reactions and 9 genes.
The model file names no subsystems; reactions are grouped by the subsystem or pathway that their identifiers have in BiGG, VMH, KEGG or MetaCyc, so a group may be only a fragment of its pathway.

1. NADPH:NAD+ oxidoreductase (B-specific), EC 1.6.1.1, 1.6.1.2, 1.6.1.3
   NAD + NADPH ⇌ NADH + NADP  (cytosol)
   Genes: (CC_3305 and CC_3304) or CC_3303

2. ATP:NAD+ 2'-phosphotransferase, EC 2.7.1.23
   ATP + NAD ⇌ NADP + ADP + H+  (cytosol)
   Genes: CC_1221

3. L-aspartate:oxygen oxidoreductase, EC 1.4.3.16
   O2 + L-Aspartate → H2O2 + H+ + Iminoaspartate  (cytosol)
   Genes: CC_2913

4. glycerone phosphate:iminosuccinate alkyltransferase (cyclizing), EC 2.5.1.72
   Glycerone-phosphate + Iminoaspartate → 2 H2O + Phosphate + Quinolinate  (cytosol)
   Genes: CC_2912

5. Nicotinate-nucleotide:pyrophosphate phosphoribosyltransferase (carboxylating), EC 2.4.2.19
   H+ + PRPP + Quinolinate → CO2 + PPi + Nicotinate ribonucleotide  (cytosol)
   Genes: CC_2915

6. ATP:nicotinamide-nucleotide adenylyltransferase, EC 2.7.7.1, 2.7.7.18
   ATP + Nicotinate ribonucleotide ⇌ PPi + Deamido-NAD  (cytosol)
   Genes: CC_3431

7. Deamido-NAD+:L-glutamine amido-ligase (AMP-forming), EC 6.3.5.1
   H2O + ATP + L-Glutamine + Deamido-NAD → NAD + PPi + AMP + L-Glutamate + 2 H+  (cytosol)
   Genes: CC_3619

8. deamido-NAD+:ammonia ligase (AMP-forming), EC 6.3.1.5, 6.3.5.1
   ATP + NH3 + Deamido-NAD → NAD + PPi + AMP + 2 H+  (cytosol)
   Genes: CC_3619

9. Nicotinate D-ribonucleotide:diphosphate phosphoribosyltransferase, EC 2.4.2.11
   PRPP + Niacin → PPi + Nicotinate ribonucleotide  (cytosol)

Genes: CC_2912, CC_3619, CC_2915, CC_3431, CC_3305, CC_3304, CC_3303, CC_1221, CC_2913

Subsystem: Nicotinate and nicotinamide metabolism